AGORA2 Shigella flexneri VA 6: Glycerophospholipid metabolism (part 2 of 2)
Organism: Shigella flexneri VA 6
187 reactions and 22 genes.

- CDP-1,2-didodecanoylglycerol + L-serine => CMP + H+ + phosphatidylserine (didodecanoyl, n-C12:0) in the cytosol. Phosphatidylserine syntase (n-C12:0) (EC 2.7.8.8), encoded by SFVA6_RS06750.
- H+ + phosphatidylserine (didodecanoyl, n-C12:0) => CO2 + phosphatidylethanolamine (didodecanoyl, n-C12:0) in the cytosol. Phosphatidylserine decarboxylase (n-C12:0) (EC 4.1.1.65), encoded by SFVA6_RS20130.
- 1,2-Diacyl-sn-glycerol (ditetradecanoyl, n-C14:0) + ATP => ADP + H+ + 1,2-ditetradecanoyl-sn-glycerol 3-phosphate in the cytosol. diacylglycerol kinase (n-C14:0) (EC 2.7.1.107), encoded by SFVA6_RS03575.
- 1,2-Diacyl-sn-glycerol (ditetradec-7-enoyl, n-C14:1) + ATP => ADP + H+ + 1,2-ditetradec-7-enoyl-sn-glycerol 3-phosphate in the cytosol. diacylglycerol kinase (n-C14:1) (EC 2.7.1.107), encoded by SFVA6_RS03575.
- CTP + H+ + 1,2-ditetradec-7-enoyl-sn-glycerol 3-phosphate => CDP-1,2-ditetradec-7-enoylglycerol + Diphosphate in the cytosol. CDP-diacylglycerol synthetase (n-C14:1) (EC 2.7.7.41), encoded by SFVA6_RS0121145.
- CDP-1,2-ditetradec-7-enoylglycerol + H2O => CMP + 2 H+ + 1,2-ditetradec-7-enoyl-sn-glycerol 3-phosphate in the cytosol. CDP-Diacylglycerol pyrophostatase (n-C14:1) (EC 3.6.1.26), encoded by SFVA6_RS03110.
- CDP-1,2-ditetradec-7-enoylglycerol + Glycerol 3-phosphate => CMP + H+ + Phosphatidylglycerophosphate (ditetradec-7-enoyl, n-C14:1) in the cytosol. Phosphatidylglycerol synthase (n-C14:1) (EC 2.7.8.5), encoded by SFVA6_RS10270.
- H2O + Phosphatidylglycerophosphate (ditetradec-7-enoyl, n-C14:1) => Phosphatidylglycerol (ditetradec-7-enoyl, n-C14:1) + phosphate in the cytosol. phosphatidylglycerol phosphate phosphatase (n-C14:1) (EC 3.1.3.27), encoded by SFVA6_RS17490 or SFVA6_RS12135.
- CDP-1,2-ditetradec-7-enoylglycerol + L-serine => CMP + H+ + phosphatidylserine (ditetradec-7-enoyl, n-C14:1) in the cytosol. Phosphatidylserine syntase (n-C14:1) (EC 2.7.8.8), encoded by SFVA6_RS06750.
- H+ + phosphatidylserine (ditetradec-7-enoyl, n-C14:1) => CO2 + phosphatidylethanolamine (ditetradec-7-enoyl, n-C14:1) in the cytosol. Phosphatidylserine decarboxylase (n-C14:1) (EC 4.1.1.65), encoded by SFVA6_RS20130.
- 1,2-Diacyl-sn-glycerol (dihexadecanoyl, n-C16:0) + ATP => ADP + H+ + 1,2-dihexadecanoyl-sn-glycerol 3-phosphate in the cytosol. diacylglycerol kinase (n-C16:0) (EC 2.7.1.107), encoded by SFVA6_RS03575.
- 1,2-Diacyl-sn-glycerol (dihexadec-9-enoyl, n-C16:1) + ATP => ADP + H+ + 1,2-dihexadec-9-enoyl-sn-glycerol 3-phosphate in the cytosol. diacylglycerol kinase (n-C16:1) (EC 2.7.1.107), encoded by SFVA6_RS03575.
- CTP + H+ + 1,2-dihexadec-9-enoyl-sn-glycerol 3-phosphate => CDP-1,2-dihexadec-9-enoylglycerol + Diphosphate in the cytosol. CDP-diacylglycerol synthetase (n-C16:1) (EC 2.7.7.41), encoded by SFVA6_RS0121145.
- CDP-1,2-dihexadec-9-enoylglycerol + H2O => CMP + 2 H+ + 1,2-dihexadec-9-enoyl-sn-glycerol 3-phosphate in the cytosol. CDP-Diacylglycerol pyrophostatase (n-C16:1) (EC 3.6.1.26), encoded by SFVA6_RS03110.
- CDP-1,2-dihexadec-9-enoylglycerol + Glycerol 3-phosphate => CMP + H+ + Phosphatidylglycerophosphate (dihexadec-9-enoyl, n-C16:1) in the cytosol. Phosphatidylglycerol synthase (n-C16:1) (EC 2.7.8.5), encoded by SFVA6_RS10270.
- H2O + Phosphatidylglycerophosphate (dihexadec-9-enoyl, n-C16:1) => Phosphatidylglycerol (dihexadec-9-enoyl, n-C16:1) + phosphate in the cytosol. phosphatidylglycerol phosphate phosphatase (n-C16:1) (EC 3.1.3.27), encoded by SFVA6_RS17490 or SFVA6_RS12135.
- CDP-1,2-dihexadec-9-enoylglycerol + L-serine => CMP + H+ + phosphatidylserine (dihexadec-9-enoyl, n-C16:1) in the cytosol. Phosphatidylserine syntase (n-C16:1) (EC 2.7.8.8), encoded by SFVA6_RS06750.
- H+ + phosphatidylserine (dihexadec-9-enoyl, n-C16:1) => CO2 + phosphatidylethanolamine (dihexadec-9enoyl, n-C16:1) in the cytosol. Phosphatidylserine decarboxylase (n-C16:1) (EC 4.1.1.65), encoded by SFVA6_RS20130.
- 1,2-Diacyl-sn-glycerol (dioctadecanoyl, n-C18:0) + ATP => ADP + H+ + 1,2-dioctadecanoyl-sn-glycerol 3-phosphate in the cytosol. diacylglycerol kinase (n-C18:0) (EC 2.7.1.107), encoded by SFVA6_RS03575.
- 1,2-Diacyl-sn-glycerol (dioctadec-11-enoyl, n-C18:1) + ATP => ADP + H+ + 1,2-dioctadec-11-enoyl-sn-glycerol 3-phosphate in the cytosol. diacylglycerol kinase (n-C18:1) (EC 2.7.1.107), encoded by SFVA6_RS03575.
- CTP + H+ + 1,2-dioctadec-11-enoyl-sn-glycerol 3-phosphate => CDP-1,2-dioctadec-11-enoylglycerol + Diphosphate in the cytosol. CDP-diacylglycerol synthetase (n-C18:1) (EC 2.7.7.41), encoded by SFVA6_RS0121145.
- CDP-1,2-dioctadec-11-enoylglycerol + H2O => CMP + 2 H+ + 1,2-dioctadec-11-enoyl-sn-glycerol 3-phosphate in the cytosol. CDP-Diacylglycerol pyrophostatase (n-C18:1) (EC 3.6.1.26), encoded by SFVA6_RS03110.
- CDP-1,2-dioctadec-11-enoylglycerol + Glycerol 3-phosphate => CMP + H+ + Phosphatidylglycerophosphate (dioctadec-11-enoyl, n-C18:1) in the cytosol. Phosphatidylglycerol synthase (n-C18:1) (EC 2.7.8.5), encoded by SFVA6_RS10270.
- H2O + Phosphatidylglycerophosphate (dioctadec-11-enoyl, n-C18:1) => Phosphatidylglycerol (dioctadec-11-enoyl, n-C18:1) + phosphate in the cytosol. phosphatidylglycerol phosphate phosphatase (n-C18:1) (EC 3.1.3.27), encoded by SFVA6_RS17490 or SFVA6_RS12135.
- CDP-1,2-dioctadec-11-enoylglycerol + L-serine => CMP + H+ + phosphatidylserine (dioctadec-11-enoyl, n-C18:1) in the cytosol. Phosphatidylserine syntase (n-C18:1) (EC 2.7.8.8), encoded by SFVA6_RS06750.
- H+ + phosphatidylserine (dioctadec-11-enoyl, n-C18:1) => CO2 + phosphatidylethanolamine (dioctadec-11-enoyl, n-C18:1) in the cytosol. Phosphatidylserine decarboxylase (n-C18:1) (EC 4.1.1.65), encoded by SFVA6_RS20130.
- sn-Glycero-3-phosphocholine + H2O => Choline + Glycerol 3-phosphate + H+ in the cytosol. Glycerophosphodiester Phosphodiesterase (Glycerophosphocholine) (EC 3.1.4.2, 3.1.4.46), encoded by SFVA6_RS01170 or SFVA6_RS08315.
- Dodecanoyl-ACP (n-C12:0ACP) + Glycerol 3-phosphate => 1-acyl-sn-glycerol 3-phosphate(2-) + acyl carrier protein in the cytosol. glycerol-3-phosphate acyltransferase (C12:0) (EC 2.3.1.15), encoded by SFVA6_RS03580 or (SFVA6_RS13985 and SFVA6_RS0124355).
- 1-acyl-sn-glycerol 3-phosphate(2-) + Dodecanoyl-ACP (n-C12:0ACP) => acyl carrier protein + 1,2-didodecanoyl-sn-glycerol 3-phosphate in the cytosol. 1-tetradecanoyl-sn-glycerol 3-phosphate O-acyltransferase (n-C12:0) (EC 2.3.1.51), encoded by SFVA6_RS04650.
- 1-acyl-sn-glycerol 3-phosphate(2-) + H2O => laurate + Glycerol 3-phosphate + H+ in the cytosol. Lysophospholipase L1 (2-acylglycerophosphotidate, n-C12:0) (EC 3.1.1.5), encoded by SFVA6_RS02710.
- Glycerol 3-phosphate + Myristoyl-ACP (n-C14:0ACP) => 1-tetradecanoyl-sn-glycerol 3-phosphate + acyl carrier protein in the cytosol. glycerol-3-phosphate acyltransferase (C14:0) (EC 2.3.1.15), encoded by SFVA6_RS03580 or (SFVA6_RS0124355 and SFVA6_RS13985).
- 1-tetradecanoyl-sn-glycerol 3-phosphate + Myristoyl-ACP (n-C14:0ACP) => acyl carrier protein + 1,2-ditetradecanoyl-sn-glycerol 3-phosphate in the cytosol. 1-tetradecanoyl-sn-glycerol 3-phosphate O-acyltransferase (n-C14:0) (EC 2.3.1.51), encoded by SFVA6_RS04650.
- 1-tetradecanoyl-sn-glycerol 3-phosphate + H2O => Glycerol 3-phosphate + H+ + tetradecanoate (n-C14:0) in the cytosol. Lysophospholipase L1 (2-acylglycerophosphotidate, n-C14:0) (EC 3.1.1.5), encoded by SFVA6_RS02710.
- Glycerol 3-phosphate + cis-tetradec-7-enoyl-[acyl-carrier protein] (n-C14:1) => 1-tetradec-7-enoyl-sn-glycerol 3-phosphate + acyl carrier protein in the cytosol. glycerol-3-phosphate acyltransferase (C14:1) (EC 2.3.1.15), encoded by SFVA6_RS03580 or (SFVA6_RS13985 and SFVA6_RS0124355).
- 1-tetradec-7-enoyl-sn-glycerol 3-phosphate + cis-tetradec-7-enoyl-[acyl-carrier protein] (n-C14:1) => acyl carrier protein + 1,2-ditetradec-7-enoyl-sn-glycerol 3-phosphate in the cytosol. 1-tetradec-7-enoyl-sn-glycerol 3-phosphate O-acyltransferase (n-C14:1) (EC 2.3.1.51), encoded by SFVA6_RS04650.
- 1-tetradec-7-enoyl-sn-glycerol 3-phosphate + H2O => Glycerol 3-phosphate + H+ + tetradecenoate (n-C14:1) in the cytosol. Lysophospholipase L1 (2-acylglycerophosphotidate, n-C14:1) (EC 3.1.1.5), encoded by SFVA6_RS02710.
- Glycerol 3-phosphate + Palmitoyl-ACP (n-C16:0ACP) => 1-hexadecanoyl-sn-glycerol 3-phosphate + acyl carrier protein in the cytosol. glycerol-3-phosphate acyltransferase (C16:0) (EC 2.3.1.15), encoded by SFVA6_RS03580 or (SFVA6_RS13985 and SFVA6_RS0124355).
- 1-hexadecanoyl-sn-glycerol 3-phosphate + Palmitoyl-ACP (n-C16:0ACP) => acyl carrier protein + 1,2-dihexadecanoyl-sn-glycerol 3-phosphate in the cytosol. 1-hexadecanoyl-sn-glycerol 3-phosphate O-acyltransferase (n-C16:0) (EC 2.3.1.51), encoded by SFVA6_RS04650.
- 1-hexadecanoyl-sn-glycerol 3-phosphate + H2O => Glycerol 3-phosphate + H+ + Hexadecanoate (n-C16:0) in the cytosol. Lysophospholipase L1 (2-acylglycerophosphotidate, n-C16:0) (EC 3.1.1.5), encoded by SFVA6_RS02710.
- Glycerol 3-phosphate + cis-hexadec-9-enoyl-[acyl-carrier protein] (n-C16:1) => 1-hexadec-9-enoyl-sn-glycerol 3-phosphate + acyl carrier protein in the cytosol. glycerol-3-phosphate acyltransferase (C16:1) (EC 2.3.1.15), encoded by SFVA6_RS03580 or (SFVA6_RS0124355 and SFVA6_RS13985).
- 1-hexadec-9-enoyl-sn-glycerol 3-phosphate + cis-hexadec-9-enoyl-[acyl-carrier protein] (n-C16:1) => acyl carrier protein + 1,2-dihexadec-9-enoyl-sn-glycerol 3-phosphate in the cytosol. 1-hexadec-7-enoyl-sn-glycerol 3-phosphate O-acyltransferase (n-C16:1) (EC 2.3.1.51), encoded by SFVA6_RS04650.
- 1-hexadec-9-enoyl-sn-glycerol 3-phosphate + H2O => Glycerol 3-phosphate + H+ + Hexadecenoate (n-C16:1) in the cytosol. Lysophospholipase L1 (2-acylglycerophosphotidate, n-C16:1) (EC 3.1.1.5), encoded by SFVA6_RS02710.
- Glycerol 3-phosphate + Octadecanoyl-ACP (n-C18:0ACP) => 1-octadecanoyl-sn-glycerol 3-phosphate + acyl carrier protein in the cytosol. glycerol-3-phosphate acyltransferase (C18:0) (EC 2.3.1.15), encoded by SFVA6_RS03580 or (SFVA6_RS0124355 and SFVA6_RS13985).
- 1-octadecanoyl-sn-glycerol 3-phosphate + Octadecanoyl-ACP (n-C18:0ACP) => acyl carrier protein + 1,2-dioctadecanoyl-sn-glycerol 3-phosphate in the cytosol. 1-octadecanoyl-sn-glycerol 3-phosphate O-acyltransferase (n-C18:0) (EC 2.3.1.51), encoded by SFVA6_RS04650.
- 1-octadecanoyl-sn-glycerol 3-phosphate + H2O => Glycerol 3-phosphate + H+ + octadecanoate (n-C18:0) in the cytosol. Lysophospholipase L1 (2-acylglycerophosphotidate, n-C18:0) (EC 3.1.1.5), encoded by SFVA6_RS02710.
- Glycerol 3-phosphate + cis-octadec-11-enoyl-[acyl-carrier protein] (n-C18:1) => 1-octadec-11-enoyl-sn-glycerol 3-phosphate + acyl carrier protein in the cytosol. glycerol-3-phosphate acyltransferase (C18:1) (EC 2.3.1.15), encoded by SFVA6_RS03580 or (SFVA6_RS13985 and SFVA6_RS0124355).
- 1-octadec-11-enoyl-sn-glycerol 3-phosphate + cis-octadec-11-enoyl-[acyl-carrier protein] (n-C18:1) => acyl carrier protein + 1,2-dioctadec-11-enoyl-sn-glycerol 3-phosphate in the cytosol. 1-octadec-7-enoyl-sn-glycerol 3-phosphate O-acyltransferase (n-C18:1) (EC 2.3.1.51), encoded by SFVA6_RS04650.
- 1-octadec-11-enoyl-sn-glycerol 3-phosphate + H2O => Glycerol 3-phosphate + H+ + octadecenoate (n-C18:1) in the cytosol. Lysophospholipase L1 (2-acylglycerophosphotidate, n-C18:1) (EC 3.1.1.5), encoded by SFVA6_RS02710.
- Glycerol 3-phosphate + NAD+ <=> Dihydroxyacetone phosphate + H+ + NADH in the cytosol. Glycerol-3-Phosphate Dehydrogenase (NAD) (EC 1.1.1.94), encoded by SFVA6_RS01440.
- Glycerol 3-phosphate + NADP+ => Dihydroxyacetone phosphate + H+ + NADPH in the cytosol. glycerol-3-phosphate dehydrogenase (NADP) (EC 1.1.1.94), encoded by SFVA6_RS01440.
- Glycerol 3-phosphate + Ubiquinone-8 => Dihydroxyacetone phosphate + Ubiquinol-8 in the cytosol. glycerol-3-phosphate dehydrogenase (ubiquinone-8) (EC 1.1.99.5), encoded by SFVA6_RS00575 or (SFVA6_RS08305 and SFVA6_RS08300).
- Glycerol 3-phosphate + Menaquinone 8 => Dihydroxyacetone phosphate + Menaquinol 8 in the cytosol. glycerol-3-phosphate dehydrogenase (menaquinone-8) (EC 1.1.99.5), encoded by SFVA6_RS00575 or (SFVA6_RS08305 and SFVA6_RS08300).
- 2-Demethylmenaquinone 8 + Glycerol 3-phosphate => 2-Demethylmenaquinol 8 + Dihydroxyacetone phosphate in the cytosol. glycerol-3-phosphate dehydrogenase (demethylmenaquinone-8) (EC 1.1.99.5), encoded by SFVA6_RS00575 or (SFVA6_RS08305 and SFVA6_RS08300).
- FAD + Glycerol 3-phosphate => Dihydroxyacetone phosphate + FADH2 in the cytosol. glycerol 3 phosphate dehydrogenase FAD irreversible, encoded by SFVA6_RS08300 or SFVA6_RS00575 or SFVA6_RS08305.
- 1,2-Dianteisoheptadecanoyl-sn-glycerol + ATP => ADP + H+ + 1,2-dianteisoheptadecanoyl-sn-glycerol 3-phosphate (14-methyl-hexadecanoyl, anteiso-C17) in the cytosol. anteisoheptadecanoyl-Diacylglycerol kinase (EC 2.7.1.107), encoded by SFVA6_RS03575.
- 1,2-Dianteisopentadecanoyl-sn-glycerol + ATP => ADP + H+ + 1,2-dianteisopentadecanoyl-sn-glycerol 3-phosphate (12-methyl-tetradecanoyl, anteiso-C15) in the cytosol. anteisopentadecanoyl-Diacylglycerol kinase (EC 2.7.1.107), encoded by SFVA6_RS03575.
- 1,2-Diisoheptadecanoyl-sn-glycerol + ATP => ADP + H+ + 1,2-diisoheptadecanoyl-sn-glycerol 3-phosphate (15-methyl-hexadecanoyl, iso-C17) in the cytosol. isoheptadecanoyl-Diacylglycerol kinase (EC 2.7.1.107), encoded by SFVA6_RS03575.
- 1,2-Diisohexadecanoyl-sn-glycerol + ATP => ADP + H+ + 1,2-diisohexadecanoyl-sn-glycerol 3-phosphate (14-methyl-pentadecanoyl, iso-C16) in the cytosol. isohexadecanoyl-Diacylglycerol kinase (EC 2.7.1.107), encoded by SFVA6_RS03575.
- 1,2-Diisopentadecanoyl-sn-glycerol + ATP => ADP + H+ + 1,2-diisopentadecanoyl-sn-glycerol 3-phosphate (13-methyl-tetradecanoyl, iso-C15) in the cytosol. isopentadecanoyl-Diacylglycerol kinase (EC 2.7.1.107), encoded by SFVA6_RS03575.
- 1,2-Diisotetradecanoyl-sn-glycerol + ATP => ADP + H+ + 1,2-diisotetradecanoyl-sn-glycerol 3-phosphate (12-methyl-tridecanoyl, iso-C14) in the cytosol. isotetradecanoyl-Diacylglycerol kinase (EC 2.7.1.107), encoded by SFVA6_RS03575.
- 1-Acyl-sn-glycero-3-phosphoethanolamine (n-C12:0) + H2O => laurate + sn-Glycero-3-phosphoethanolamine + H+ in the cytosol. Lysophospholipase L1 (2-acylglycerophosphoethanolamine, n-C12:0) (EC 3.1.1.5), encoded by SFVA6_RS02710.
- sn-Glycero-3-phosphoethanolamine + H2O => Ethanolamine + Glycerol 3-phosphate + H+ in the cytosol. Glycerophosphodiester phosphodiesterase (Glycerophosphoethanolamine) (EC 3.1.4.46), encoded by SFVA6_RS01170 or SFVA6_RS08315.
- 1-Acyl-sn-glycero-3-phosphoethanolamine (n-C14:0) + H2O => sn-Glycero-3-phosphoethanolamine + H+ + tetradecanoate (n-C14:0) in the cytosol. Lysophospholipase L1 (2-acylglycerophosphoethanolamine, n-C14:0) (EC 3.1.1.5), encoded by SFVA6_RS02710.
- 1-Acyl-sn-glycero-3-phosphoethanolamine (n-C14:1) + H2O => sn-Glycero-3-phosphoethanolamine + H+ + tetradecenoate (n-C14:1) in the cytosol. Lysophospholipase L1 (2-acylglycerophosphoethanolamine, n-C14:1) (EC 3.1.1.5), encoded by SFVA6_RS02710.
- 1-Acyl-sn-glycero-3-phosphoethanolamine (n-C16:0) + H2O => sn-Glycero-3-phosphoethanolamine + H+ + Hexadecanoate (n-C16:0) in the cytosol. Lysophospholipase L1 (2-acylglycerophosphoethanolamine, n-C16:0) (EC 3.1.1.5), encoded by SFVA6_RS02710.
- 1-Acyl-sn-glycero-3-phosphoethanolamine (n-C16:1) + H2O => sn-Glycero-3-phosphoethanolamine + H+ + Hexadecenoate (n-C16:1) in the cytosol. Lysophospholipase L1 (2-acylglycerophosphoethanolamine, n-C16:1) (EC 3.1.1.5), encoded by SFVA6_RS02710.
- 1-Acyl-sn-glycero-3-phosphoethanolamine (n-C18:0) + H2O => sn-Glycero-3-phosphoethanolamine + H+ + octadecanoate (n-C18:0) in the cytosol. Lysophospholipase L1 (2-acylglycerophosphoethanolamine, n-C18:0) (EC 3.1.1.5), encoded by SFVA6_RS02710.
- 1-Acyl-sn-glycero-3-phosphoethanolamine (n-C18:1) + H2O => sn-Glycero-3-phosphoethanolamine + H+ + octadecenoate (n-C18:1) in the cytosol. Lysophospholipase L1 (2-acylglycerophosphoethanolamine, n-C18:1) (EC 3.1.1.5), encoded by SFVA6_RS02710.
- 1-Acyl-sn-glycero-3-phosphoglycerol (n-C12:0) + H2O => laurate + Glycerophosphoglycerol + H+ in the cytosol. Lysophospholipase L1 (2-acylglycerophosphoglycerol, n-C12:0) (EC 3.1.1.5), encoded by SFVA6_RS02710.
- Glycerophosphoglycerol + H2O => Glycerol 3-phosphate + Glycerol + H+ in the cytosol. Glycerophosphodiester phosphodiesterase (Glycerophosphoglycerol) (EC 3.1.4.46), encoded by SFVA6_RS01170 or SFVA6_RS08315.
- 1-Acyl-sn-glycero-3-phosphoglycerol (n-C14:0) + H2O => Glycerophosphoglycerol + H+ + tetradecanoate (n-C14:0) in the cytosol. Lysophospholipase L1 (2-acylglycerophosphoglycerol, n-C14:0) (EC 3.1.1.5), encoded by SFVA6_RS02710.
- 1-Acyl-sn-glycero-3-phosphoglycerol (n-C14:1) + H2O => Glycerophosphoglycerol + H+ + tetradecenoate (n-C14:1) in the cytosol. Lysophospholipase L1 (2-acylglycerophosphoglycerol, n-C14:1) (EC 3.1.1.5), encoded by SFVA6_RS02710.
- 1-Acyl-sn-glycero-3-phosphoglycerol (n-C16:0) + H2O => Glycerophosphoglycerol + H+ + Hexadecanoate (n-C16:0) in the cytosol. Lysophospholipase L1 (2-acylglycerophosphoglycerol, n-C16:0) (EC 3.1.1.5), encoded by SFVA6_RS02710.
- 1-Acyl-sn-glycero-3-phosphoglycerol (n-C16:1) + H2O => Glycerophosphoglycerol + H+ + Hexadecenoate (n-C16:1) in the cytosol. Lysophospholipase L1 (2-acylglycerophosphoglycerol, n-C16:1) (EC 3.1.1.5), encoded by SFVA6_RS02710.
- 1-Acyl-sn-glycero-3-phosphoglycerol (n-C18:0) + H2O => Glycerophosphoglycerol + H+ + octadecanoate (n-C18:0) in the cytosol. Lysophospholipase L1 (2-acylglycerophosphoglycerol, n-C18:0) (EC 3.1.1.5), encoded by SFVA6_RS02710.
- 1-Acyl-sn-glycero-3-phosphoglycerol (n-C18:1) + H2O => Glycerophosphoglycerol + H+ + octadecenoate (n-C18:1) in the cytosol. Lysophospholipase L1 (2-acylglycerophosphoglycerol, n-C18:1) (EC 3.1.1.5), encoded by SFVA6_RS02710.
- 2-dodecanoyl-sn-glycerol 3-phosphate + H2O => laurate + Glycerol 3-phosphate + 2 H+ in the cytosol. Lysophospholipase L2 (2-acylglycerophosphotidate, n-C12:0) (EC 3.1.1.5), encoded by SFVA6_RS02710.
- 2-tetradecanoyl-sn-glycerol 3-phosphate + H2O => Glycerol 3-phosphate + 2 H+ + tetradecanoate (n-C14:0) in the cytosol. Lysophospholipase L2 (2-acylglycerophosphotidate, n-C14:0) (EC 3.1.1.5), encoded by SFVA6_RS02710.
- 2-tetradec-7-enoyl-sn-glycerol 3-phosphate + H2O => Glycerol 3-phosphate + 2 H+ + tetradecenoate (n-C14:1) in the cytosol. Lysophospholipase L2 (2-acylglycerophosphotidate, n-C14:1) (EC 3.1.1.5), encoded by SFVA6_RS02710.
- 2-hexadecanoyl-sn-glycerol 3-phosphate + H2O => Glycerol 3-phosphate + 2 H+ + Hexadecanoate (n-C16:0) in the cytosol. Lysophospholipase L2 (2-acylglycerophosphotidate, n-C16:0) (EC 3.1.1.5), encoded by SFVA6_RS02710.
- 2-hexadec-9-enoyl-sn-glycerol 3-phosphate + H2O => Glycerol 3-phosphate + 2 H+ + Hexadecenoate (n-C16:1) in the cytosol. Lysophospholipase L2 (2-acylglycerophosphotidate, n-C16:1) (EC 3.1.1.5), encoded by SFVA6_RS02710.
- 2-octadecanoyl-sn-glycerol 3-phosphate + H2O => Glycerol 3-phosphate + 2 H+ + octadecanoate (n-C18:0) in the cytosol. Lysophospholipase L2 (2-acylglycerophosphotidate, n-C18:0) (EC 3.1.1.5), encoded by SFVA6_RS02710.
- 2-octadec-11-enoyl-sn-glycerol 3-phosphate + H2O => Glycerol 3-phosphate + 2 H+ + octadecenoate (n-C18:1) in the cytosol. Lysophospholipase L2 (2-acylglycerophosphotidate, n-C18:1) (EC 3.1.1.5), encoded by SFVA6_RS02710.
- 2-Acyl-sn-glycero-3-phosphoethanolamine (n-C12:0) + H2O => laurate + sn-Glycero-3-phosphoethanolamine + H+ in the cytosol. Lysophospholipase L2 (2-acylglycerophosphoethanolamine, n-C12:0) (EC 3.1.1.5), encoded by SFVA6_RS02710.
- 2-Acyl-sn-glycero-3-phosphoethanolamine (n-C14:0) + H2O => sn-Glycero-3-phosphoethanolamine + H+ + tetradecanoate (n-C14:0) in the cytosol. Lysophospholipase L2 (2-acylglycerophosphoethanolamine, n-C14:0) (EC 3.1.1.5), encoded by SFVA6_RS02710.
- 2-Acyl-sn-glycero-3-phosphoethanolamine (n-C14:1) + H2O => sn-Glycero-3-phosphoethanolamine + H+ + tetradecenoate (n-C14:1) in the cytosol. Lysophospholipase L2 (2-acylglycerophosphoethanolamine, n-C14:1) (EC 3.1.1.5), encoded by SFVA6_RS02710.
- 2-Acyl-sn-glycero-3-phosphoethanolamine (n-C16:0) + H2O => sn-Glycero-3-phosphoethanolamine + H+ + Hexadecanoate (n-C16:0) in the cytosol. Lysophospholipase L2 (2-acylglycerophosphoethanolamine, n-C16:0) (EC 3.1.1.5), encoded by SFVA6_RS02710.
- 2-Acyl-sn-glycero-3-phosphoethanolamine (n-C16:1) + H2O => sn-Glycero-3-phosphoethanolamine + H+ + Hexadecenoate (n-C16:1) in the cytosol. Lysophospholipase L2 (2-acylglycerophosphoethanolamine, n-C16:1) (EC 3.1.1.5), encoded by SFVA6_RS02710.
- 2-Acyl-sn-glycero-3-phosphoethanolamine (n-C18:0) + H2O => sn-Glycero-3-phosphoethanolamine + H+ + octadecanoate (n-C18:0) in the cytosol. Lysophospholipase L2 (2-acylglycerophosphoethanolamine, n-C18:0) (EC 3.1.1.5), encoded by SFVA6_RS02710.
- 2-Acyl-sn-glycero-3-phosphoethanolamine (n-C18:1) + H2O => sn-Glycero-3-phosphoethanolamine + H+ + octadecenoate (n-C18:1) in the cytosol. Lysophospholipase L2 (2-acylglycerophosphoethanolamine, n-C18:1) (EC 3.1.1.5), encoded by SFVA6_RS02710.
- 2-Acyl-sn-glycero-3-phosphoglycerol (n-C12:0) + H2O => laurate + Glycerophosphoglycerol + H+ in the cytosol. Lysophospholipase L2 (2-acylglycerophosphoglycerol, n-C12:0) (EC 3.1.1.5), encoded by SFVA6_RS02710.
- 2-Acyl-sn-glycero-3-phosphoglycerol (n-C14:0) + H2O => Glycerophosphoglycerol + H+ + tetradecanoate (n-C14:0) in the cytosol. Lysophospholipase L2 (2-acylglycerophosphoglycerol, n-C14:0) (EC 3.1.1.5), encoded by SFVA6_RS02710.
- 2-Acyl-sn-glycero-3-phosphoglycerol (n-C14:1) + H2O => Glycerophosphoglycerol + H+ + tetradecenoate (n-C14:1) in the cytosol. Lysophospholipase L2 (2-acylglycerophosphoglycerol, n-C14:1) (EC 3.1.1.5), encoded by SFVA6_RS02710.
- 2-Acyl-sn-glycero-3-phosphoglycerol (n-C16:0) + H2O => Glycerophosphoglycerol + H+ + Hexadecanoate (n-C16:0) in the cytosol. Lysophospholipase L2 (2-acylglycerophosphoglycerol, n-C16:0) (EC 3.1.1.5), encoded by SFVA6_RS02710.
- 2-Acyl-sn-glycero-3-phosphoglycerol (n-C16:1) + H2O => Glycerophosphoglycerol + H+ + Hexadecenoate (n-C16:1) in the cytosol. Lysophospholipase L2 (2-acylglycerophosphoglycerol, n-C16:1) (EC 3.1.1.5), encoded by SFVA6_RS02710.
- 2-Acyl-sn-glycero-3-phosphoglycerol (n-C18:0) + H2O => Glycerophosphoglycerol + H+ + octadecanoate (n-C18:0) in the cytosol. Lysophospholipase L2 (2-acylglycerophosphoglycerol, n-C18:0) (EC 3.1.1.5), encoded by SFVA6_RS02710.
- 2-Acyl-sn-glycero-3-phosphoglycerol (n-C18:1) + H2O => Glycerophosphoglycerol + H+ + octadecenoate (n-C18:1) in the cytosol. Lysophospholipase L2 (2-acylglycerophosphoglycerol, n-C18:1) (EC 3.1.1.5), encoded by SFVA6_RS02710.